Nitrotoluene degradation in Ruminococcus sp. UNK.MGS-30 (metagenomic species pangenome msp_0325)
Subsystem of Gut microbiome atlas model msp_0325, a genome-scale metabolic model of Ruminococcus sp. UNK.MGS-30 (metagenomic species pangenome msp_0325). It holds 3 reactions.
The model file names no subsystems; reactions are grouped by the subsystem or pathway that their identifiers have in BiGG, VMH, KEGG or MetaCyc, so a group may be only a fragment of its pathway.

1. rxn07804, EC 1.-.-.-
   2 NADPH + 2 H+ + Trinitrotoluene → H2O + 2 NADP + 4-Hydroxylamino-2,6-dinitrotoluene  (cytosol)

2. rxn07807, EC 1.-.-.-
   2 NADH + 2 H+ + Trinitrotoluene → H2O + 2 NAD + 4-Hydroxylamino-2,6-dinitrotoluene  (cytosol)

3. rxn07832, EC 1.-.-.-
   2 NADH + 2 H+ + Trinitrotoluene ⇌ H2O + 2 NAD + 2-Hydroxylamino-4,6-dinitrotoluene  (cytosol)